AGORA2 Enterococcus faecium UAA1025: Transport, extracellular
Organism: Enterococcus faecium UAA1025
159 reactions and 199 genes.

1. 1,2 diacylglycerol transport (extracellular to cytoplasm, n-C18:0)
   1,2-Diacyl-sn-glycerol (dioctadecanoyl, n-C18:0) [extracellular space] => 1,2-Diacyl-sn-glycerol (dioctadecanoyl, n-C18:0) [cytosol]

2. 1,5-Diaminopentane (cadaverine) export
   1,5-Diaminopentane [cytosol] => 1,5-Diaminopentane [extracellular space]

3. 2-Oxobutanoate transport via proton symport, reversible
   2-Oxobutanoate [extracellular space] + H+ [extracellular space] <=> 2-Oxobutanoate [cytosol] + H+ [cytosol]

4. Acetaldehyde Reversible Transport
   Acetaldehyde [extracellular space] <=> Acetaldehyde [cytosol]

5. N-acetylglucosamine transport via proton symport irreversible
   N-acetyl-D-glucosamine [extracellular space] + H+ [extracellular space] => N-acetyl-D-glucosamine [cytosol] + H+ [cytosol]

6. N-Acetyl-D-glucosamine transport via PEP:Pyr PTS, EC 2.7.1.69
   N-acetyl-D-glucosamine [extracellular space] + Phosphoenolpyruvate [cytosol] => N-acetyl-D-glucosamine 6-phosphate(2-) [cytosol] + Pyruvate [cytosol]
   Genes: U9Y_RS06565 and unknown gene and (U9Y_RS17225 or U9Y_RS09645) and (U9Y_RS09645 or U9Y_RS17225)

7. R acetoin diffusion
   (R)-Acetoin [extracellular space] <=> (R)-Acetoin [cytosol]

8. acetate transporter
   Acetate [extracellular space] <=> Acetate [cytosol]

9. Adenosine Transport Cnt3
   Adenosine [extracellular space] + H+ [extracellular space] <=> Adenosine [cytosol] + H+ [cytosol]

10. Adenosylcobalamin transport via ABC system
   Adenosylcobalamin [extracellular space] + ATP [cytosol] + H2O [cytosol] => Adenosylcobalamin [cytosol] + ADP [cytosol] + H+ [cytosol] + phosphate [cytosol]
   Genes: 1158551.3.1538_58.peg

11. L-alanyl-L-aspartate transport via ABC system
   L-alanyl-L-aspartate [extracellular space] + ATP [cytosol] + H2O [cytosol] => ADP [cytosol] + L-alanyl-L-aspartate [cytosol] + H+ [cytosol] + phosphate [cytosol]
   Genes: (U9Y_RS04600 or U9Y_RS07575) or (U9Y_RS07585 or U9Y_RS04610) or (U9Y_RS07580 or U9Y_RS04595) or (U9Y_RS07600 or U9Y_RS04615)

12. L-alanyl-L-glutamine transport via ABC system
   L-alanyl-L-glutamine [extracellular space] + ATP [cytosol] + H2O [cytosol] => ADP [cytosol] + L-alanyl-L-glutamine [cytosol] + H+ [cytosol] + phosphate [cytosol]
   Genes: (U9Y_RS04600 or U9Y_RS07575) or (U9Y_RS07585 or U9Y_RS04610) or (U9Y_RS07580 or U9Y_RS04595) or (U9Y_RS07600 or U9Y_RS04615)

13. L-alanyl-L-glutamate transport via ABC system
   L-alanyl-L-glutamate [extracellular space] + ATP [cytosol] + H2O [cytosol] => ADP [cytosol] + L-alanyl-L-glutamate [cytosol] + H+ [cytosol] + phosphate [cytosol]
   Genes: (U9Y_RS04600 or U9Y_RS07575) or (U9Y_RS07585 or U9Y_RS04610) or (U9Y_RS04595 or U9Y_RS07580) or (U9Y_RS07600 or U9Y_RS04615)

14. L-alanylglycine transport via ABC system
   L-alanylglycine [extracellular space] + ATP [cytosol] + H2O [cytosol] => ADP [cytosol] + L-alanylglycine [cytosol] + H+ [cytosol] + phosphate [cytosol]
   Genes: (U9Y_RS07575 or U9Y_RS04600) or (U9Y_RS07585 or U9Y_RS04610) or (U9Y_RS07580 or U9Y_RS04595) or (U9Y_RS04615 or U9Y_RS07600)

15. L-alanyl-L-histidine transport via ABC system
   L-alanyl-L-histidine [extracellular space] + ATP [cytosol] + H2O [cytosol] => ADP [cytosol] + L-alanyl-L-histidine [cytosol] + H+ [cytosol] + phosphate [cytosol]
   Genes: (U9Y_RS04600 or U9Y_RS07575) or (U9Y_RS07585 or U9Y_RS04610) or (U9Y_RS07580 or U9Y_RS04595) or (U9Y_RS04615 or U9Y_RS07600)

16. L-alanyl-L-leucine transport via ABC system
   L-alanyl-L-leucine [extracellular space] + ATP [cytosol] + H2O [cytosol] => ADP [cytosol] + L-alanyl-L-leucine [cytosol] + H+ [cytosol] + phosphate [cytosol]
   Genes: (U9Y_RS07575 or U9Y_RS04600) or (U9Y_RS04610 or U9Y_RS07585) or (U9Y_RS04595 or U9Y_RS07580) or (U9Y_RS07600 or U9Y_RS04615)

17. Transport of Alanine via Pat4
   L-alanine [extracellular space] <=> L-alanine [cytosol]
   Genes: 1158551.3.200.peg or 1158551.3.345.peg or 1158551.3.906.peg

18. L-alanyl-L-threonine transport via ABC system
   L-alanyl-L-threonine [extracellular space] + ATP [cytosol] + H2O [cytosol] => ADP [cytosol] + L-alanyl-L-threonine [cytosol] + H+ [cytosol] + phosphate [cytosol]
   Genes: (U9Y_RS07575 or U9Y_RS04600) or (U9Y_RS07585 or U9Y_RS04610) or (U9Y_RS04595 or U9Y_RS07580) or (U9Y_RS04615 or U9Y_RS07600)

19. arbutin transport via PEP:Pyr PTS
   Arbutin [extracellular space] + Phosphoenolpyruvate [cytosol] => Arbutin 6-phosphate [cytosol] + Pyruvate [cytosol]
   Genes: unknown gene and (U9Y_RS12150 or U9Y_RS12025 or U9Y_RS05685) and (U9Y_RS05685 or U9Y_RS12025 or U9Y_RS12150) and (U9Y_RS12025 or U9Y_RS05685 or U9Y_RS12150) and U9Y_RS06565

20. L-arabinose transport via ABC system, EC 3.6.3.17
   L-arabinose [extracellular space] + ATP [cytosol] + H2O [cytosol] => ADP [cytosol] + L-arabinose [cytosol] + H+ [cytosol] + phosphate [cytosol]
   Genes: ((U9Y_RS19205 or U9Y_RS11045) and (U9Y_RS11050 or U9Y_RS19215) and (U9Y_RS19210 or U9Y_RS11040)) or U9Y_RS07525 or U9Y_RS16240 or U9Y_RS16235 or U9Y_RS16230

21. L-arabinose transport via proton symport
   L-arabinose [extracellular space] + H+ [extracellular space] <=> L-arabinose [cytosol] + H+ [cytosol]
   Genes: U9Y_RS07890

22. L arginine transport in via proton symport
   L-arginine [extracellular space] + H+ [extracellular space] => L-arginine [cytosol] + H+ [cytosol]

23. Y+Lat2 Utilized Transport
   L-arginine [extracellular space] + Ornithine [cytosol] <=> L-arginine [cytosol] + Ornithine [extracellular space]
   Genes: 1158551.3.1859.peg or 1158551.3.820.peg or 1158551.3.916.peg

24. arsenobetaine transport in via ABC system
   Arsenobetaine [extracellular space] + ATP [cytosol] + H2O [cytosol] => ADP [cytosol] + Arsenobetaine [cytosol] + H+ [cytosol] + phosphate [cytosol]
   Genes: U9Y_RS08065 and U9Y_RS08060 and U9Y_RS08060

25. Biotin transport via ABC system
   ATP [cytosol] + Biotin [extracellular space] + H2O [cytosol] => ADP [cytosol] + Biotin [cytosol] + H+ [cytosol] + phosphate [cytosol]
   Genes: 1158551.3.178_16.peg

26. Calcium transport via proton antiport, irreversible
   calcium(2+) [extracellular space] + H+ [cytosol] => calcium(2+) [cytosol] + H+ [extracellular space]

27. cadmium transport out via ABC system, EC 3.6.3.3, 3.6.3.46
   ATP [cytosol] + Cadmium [cytosol] + H2O [cytosol] => ADP [cytosol] + Cadmium [extracellular space] + H+ [cytosol] + phosphate [cytosol]
   Genes: U9Y_RS08625 or U9Y_RS16085 or U9Y_RS06425 or U9Y_RS17430 or U9Y_RS17395 or U9Y_RS18875 or U9Y_RS18910 or U9Y_RS17400 or U9Y_RS08575

28. cadmium transport out via antiport, reversible
   Cadmium [cytosol] + H+ [extracellular space] + potassium [extracellular space] <=> Cadmium [extracellular space] + H+ [cytosol] + potassium [cytosol]
   Genes: U9Y_RS06660

29. potassium transport via uniport reversible (facilitated diffusion)
   potassium [extracellular space] <=> potassium [cytosol]

30. potassium proton antiporter irreversible
   H+ [extracellular space] + potassium [cytosol] => H+ [cytosol] + potassium [extracellular space]
   Genes: (U9Y_RS18260 or U9Y_RS07745) or U9Y_RS06680

31. Zinc transport out via antiport
   H+ [extracellular space] + potassium [extracellular space] + Zinc [cytosol] <=> H+ [cytosol] + potassium [cytosol] + Zinc [extracellular space]
   Genes: U9Y_RS06660

32. zinc transport via ABC system, EC 3.6.3.5
   ATP [cytosol] + H2O [cytosol] + Zinc [extracellular space] => ADP [cytosol] + H+ [cytosol] + phosphate [cytosol] + Zinc [cytosol]
   Genes: U9Y_RS09850 and U9Y_RS09855 and U9Y_RS09845

33. cellobiose transport via PEPPyr PTS
   cellobiose [extracellular space] + Phosphoenolpyruvate [cytosol] => 6-Phospho-beta-D-glucosyl-(1,4)-D-glucose [cytosol] + Pyruvate [cytosol]
   Genes: ((U9Y_RS11015 or U9Y_RS16990 or U9Y_RS07990 or U9Y_RS13055 or U9Y_RS19000 or U9Y_RS05465 or U9Y_RS05485 or U9Y_RS17210) and (U9Y_RS13050 or U9Y_RS05480 or U9Y_RS11005)) or (U9Y_RS10995 or U9Y_RS05475 or U9Y_RS13045 or U9Y_RS18005)

34. L-cysteinylglycine transport via ABC system
   ATP [cytosol] + L-cysteinylglycine [extracellular space] + H2O [cytosol] => ADP [cytosol] + L-cysteinylglycine [cytosol] + H+ [cytosol] + phosphate [cytosol]
   Genes: (U9Y_RS04600 or U9Y_RS07575) or (U9Y_RS04610 or U9Y_RS07585) or (U9Y_RS04595 or U9Y_RS07580) or (U9Y_RS07600 or U9Y_RS04615)

35. choline transport via ABC system
   ATP [cytosol] + Choline [extracellular space] + H2O [cytosol] => ADP [cytosol] + Choline [cytosol] + H+ [cytosol] + phosphate [cytosol]
   Genes: U9Y_RS05070 and U9Y_RS05065 and U9Y_RS05060 and U9Y_RS05055

36. choline transport via proton symport, reversible
   Choline [extracellular space] + H+ [extracellular space] <=> Choline [cytosol] + H+ [cytosol]
   Genes: U9Y_RS09305 or U9Y_RS07735

37. Choline ABC transport
   ATP [cytosol] + Choline sulfate [extracellular space] + H2O [cytosol] => ADP [cytosol] + Choline sulfate [cytosol] + H+ [cytosol] + phosphate [cytosol]
   Genes: U9Y_RS05065 and U9Y_RS05055 and U9Y_RS05060 and U9Y_RS05070

38. CO2 Transporter via Diffusion
   CO2 [extracellular space] <=> CO2 [cytosol]

39. cobalt transport in/out via permease (no H+)
   Co2+ [cytosol] <=> Co2+ [extracellular space]
   Genes: U9Y_RS12925

40. L-carnitine transport via ABC system
   ATP [cytosol] + L-Carnitine [extracellular space] + H2O [cytosol] => ADP [cytosol] + L-Carnitine [cytosol] + H+ [cytosol] + phosphate [cytosol]
   Genes: U9Y_RS05065 and U9Y_RS05055 and U9Y_RS05060 and U9Y_RS05070

41. Crotono-betaine ABC transport
   ATP [cytosol] + crotonobetaine [extracellular space] + H2O [cytosol] => ADP [cytosol] + crotonobetaine [cytosol] + H+ [cytosol] + phosphate [cytosol]
   Genes: U9Y_RS08065 and U9Y_RS08060 and U9Y_RS08060

42. D-Alanine Transport via Proton Symport
   D-alanine [extracellular space] + H+ [extracellular space] <=> D-alanine [cytosol] + H+ [cytosol]
   Genes: (U9Y_RS04860 or U9Y_RS05540) or (unknown gene and (U9Y_RS04860 or U9Y_RS05540))

43. Gemcitabine (2,2-difluorodeoxycytidine) Purine nucleoside ABC transporter
   ATP [cytosol] + Gemcitabine [extracellular space] + H2O [cytosol] => ADP [cytosol] + Gemcitabine [cytosol] + H+ [cytosol] + phosphate [cytosol]

44. 2,2-Difluorodeoxyuridine export
   2,2-Difluorodeoxyuridine [cytosol] => 2,2-Difluorodeoxyuridine [extracellular space]

45. L-Dopa/Dopamine antiport
   L-dopa [extracellular space] + Dopamine [cytosol] <=> L-dopa [cytosol] + Dopamine [extracellular space]
   Genes: 1158551.3.344.peg or 1158551.3.409.peg

46. L-Dopa/Dopamine antiport via Na+ and proton
   L-dopa [extracellular space] + Dopamine [cytosol] + H+ [cytosol] + Sodium [extracellular space] <=> L-dopa [cytosol] + Dopamine [extracellular space] + H+ [extracellular space] + Sodium [cytosol]
   Genes: 1158551.3.410.peg

47. Deoxyribose transport via ABC system
   ATP [cytosol] + 2-deoxy-D-ribose [extracellular space] + H2O [cytosol] => ADP [cytosol] + 2-deoxy-D-ribose [cytosol] + H+ [cytosol] + phosphate [cytosol]
   Genes: unknown gene and U9Y_RS06030 and unknown genes

48. d_Serine transport via proton symport
   H+ [extracellular space] + D-serine [extracellular space] <=> H+ [cytosol] + D-serine [cytosol]
   Genes: U9Y_RS04860 or U9Y_RS05540

49. D-Lactate Transport via Proton Symport
   H+ [extracellular space] + D-lactate [extracellular space] <=> H+ [cytosol] + D-lactate [cytosol]

50. ethanol reversible transport via proton symport
   Ethanol [extracellular space] + H+ [extracellular space] <=> Ethanol [cytosol] + H+ [cytosol]

51. iron (II) transport via ABC system
   ATP [cytosol] + Fe2+ [extracellular space] + H2O [cytosol] => ADP [cytosol] + Fe2+ [cytosol] + H+ [cytosol] + phosphate [cytosol]
   Genes: U9Y_RS08080

52. iron (III) transport via ABC system, EC 3.6.3.30
   ATP [cytosol] + Fe3+ [extracellular space] + H2O [cytosol] => ADP [cytosol] + Fe3+ [cytosol] + H+ [cytosol] + phosphate [cytosol]

53. Ferrichrome transport via ABC module
   ATP [cytosol] + Ferrichrome [extracellular space] + H2O [cytosol] => ADP [cytosol] + Ferrichrome [cytosol] + H+ [cytosol] + phosphate [cytosol]
   Genes: U9Y_RS04665 and U9Y_RS04650 and U9Y_RS04660

54. formate transport in via proton symport
   Formate [extracellular space] + H+ [extracellular space] <=> Formate [cytosol] + H+ [cytosol]
   Genes: U9Y_RS04765

55. D-fructose transport via PEP:Pyr PTS
   D-Fructose [extracellular space] + Phosphoenolpyruvate [cytosol] => D-Fructose 1-phosphate [cytosol] + Pyruvate [cytosol]
   Genes: unknown gene and (U9Y_RS14400 or U9Y_RS12625) and (U9Y_RS12620 or U9Y_RS14400 or U9Y_RS12625) and U9Y_RS06565 and (U9Y_RS12625 or U9Y_RS14400)

56. Transport of D-Fructose via Uniport
   D-Fructose [extracellular space] <=> D-Fructose [cytosol]

57. Galactitol transport via PEP:Pyr PTS
   galactitol [extracellular space] + Phosphoenolpyruvate [cytosol] => Galactitol 1-phosphate [cytosol] + Pyruvate [cytosol]
   Genes: unknown gene and U9Y_RS17025 and U9Y_RS17030 and U9Y_RS17040 and U9Y_RS06565

58. D-galactose transport via ABC system, EC 3.6.3.17
   ATP [cytosol] + D-Galactose [extracellular space] + H2O [cytosol] => ADP [cytosol] + D-Galactose [cytosol] + H+ [cytosol] + phosphate [cytosol]

59. Galactose Transport (Uniport)
   D-Galactose [extracellular space] <=> D-Galactose [cytosol]

60. D-Galactose Transport via Proton Symport
   D-Galactose [extracellular space] + 2 H+ [extracellular space] => D-Galactose [cytosol] + 2 H+ [cytosol]
   Genes: U9Y_RS07890

61. D-glucosamine transport via PEP:Pyr PTS
   D-Glucosamine [extracellular space] + Phosphoenolpyruvate [cytosol] => D-Glucosamine 6-phosphate [cytosol] + Pyruvate [cytosol]
   Genes: U9Y_RS06565 and unknown gene

62. gbbtn[c] ABC transport
   ATP [cytosol] + gamma-butyrobetaine [extracellular space] + H2O [cytosol] => ADP [cytosol] + gamma-butyrobetaine [cytosol] + H+ [cytosol] + phosphate [cytosol]
   Genes: U9Y_RS08060 and U9Y_RS08065 and U9Y_RS08060

63. D-glucose transport via ABC system, EC 3.6.3.17
   ATP [cytosol] + D-glucose [extracellular space] + H2O [cytosol] => ADP [cytosol] + D-glucose [cytosol] + H+ [cytosol] + phosphate [cytosol]
   Genes: ((U9Y_RS11040 or U9Y_RS19210) and (U9Y_RS11050 or U9Y_RS19215) and (U9Y_RS11045 or U9Y_RS19205)) or U9Y_RS07525

64. D-glucose transport via PEP:Pyr PTS
   D-glucose [extracellular space] + Phosphoenolpyruvate [cytosol] => D-Glucose 6-phosphate [cytosol] + Pyruvate [cytosol]
   Genes: unknown genes and U9Y_RS06565 and unknown genes or (U9Y_RS05875 and U9Y_RS05875)

65. L-glutamine transport via ABC system, EC 3.6.3.21
   ATP [cytosol] + L-glutamine [extracellular space] + H2O [cytosol] => ADP [cytosol] + L-glutamine [cytosol] + H+ [cytosol] + phosphate [cytosol]
   Genes: U9Y_RS15915 and unknown gene and U9Y_RS14230

66. 4-aminobutyrate/glutamate antiport
   4-Aminobutanoate [cytosol] + L-glutamate [extracellular space] <=> 4-Aminobutanoate [extracellular space] + L-glutamate [cytosol]
   Genes: U9Y_RS15045

67. Glycyl-L-asparagine transport via ABC system
   ATP [cytosol] + Glycyl-L-asparagine [extracellular space] + H2O [cytosol] => ADP [cytosol] + Glycyl-L-asparagine [cytosol] + H+ [cytosol] + phosphate [cytosol]
   Genes: (U9Y_RS07575 or U9Y_RS04600) or (U9Y_RS07585 or U9Y_RS04610) or (U9Y_RS07580 or U9Y_RS04595) or (U9Y_RS07600 or U9Y_RS04615)

68. Glycyl-L-aspartate transport via ABC system
   ATP [cytosol] + Glycyl-L-aspartate [extracellular space] + H2O [cytosol] => ADP [cytosol] + Glycyl-L-aspartate [cytosol] + H+ [cytosol] + phosphate [cytosol]
   Genes: (U9Y_RS04600 or U9Y_RS07575) or (U9Y_RS04610 or U9Y_RS07585) or (U9Y_RS07580 or U9Y_RS04595) or (U9Y_RS04615 or U9Y_RS07600)

69. Glycine betaine transport via ABC system
   ATP [cytosol] + glycine betaine [extracellular space] + H2O [cytosol] => ADP [cytosol] + glycine betaine [cytosol] + H+ [cytosol] + phosphate [cytosol]
   Genes: (U9Y_RS08060 and U9Y_RS08065 and U9Y_RS08060) or U9Y_RS16515 or U9Y_RS16520 or U9Y_RS08065

70. Gly-Cys ABC transporter
   ATP [cytosol] + Gly-Cys [extracellular space] + H2O [cytosol] => ADP [cytosol] + Gly-Cys [cytosol] + H+ [cytosol] + phosphate [cytosol]
   Genes: (U9Y_RS04600 or U9Y_RS07575) or (U9Y_RS07585 or U9Y_RS04610) or (U9Y_RS04595 or U9Y_RS07580) or (U9Y_RS04615 or U9Y_RS07600)

71. Glycerol Transport via Channel
   Glycerol [cytosol] <=> Glycerol [extracellular space]
   Genes: U9Y_RS04720 or U9Y_RS05730

72. Glycyl-L-glutamine transport via ABC system
   ATP [cytosol] + Glycyl-L-glutamine [extracellular space] + H2O [cytosol] => ADP [cytosol] + Glycyl-L-glutamine [cytosol] + H+ [cytosol] + phosphate [cytosol]
   Genes: (U9Y_RS04600 or U9Y_RS07575) or (U9Y_RS04610 or U9Y_RS07585) or (U9Y_RS07580 or U9Y_RS04595) or (U9Y_RS07600 or U9Y_RS04615)

73. Glycyl-L-glutamate transport via ABC system
   ATP [cytosol] + Glycyl-L-glutamate [extracellular space] + H2O [cytosol] => ADP [cytosol] + Glycyl-L-glutamate [cytosol] + H+ [cytosol] + phosphate [cytosol]
   Genes: (U9Y_RS07575 or U9Y_RS04600) or (U9Y_RS04610 or U9Y_RS07585) or (U9Y_RS04595 or U9Y_RS07580) or (U9Y_RS07600 or U9Y_RS04615)

74. Transport of Glycylleucine by the Apical Pept1 Amino Acid Transporters
   Glycylleucine [extracellular space] + H+ [extracellular space] => Glycylleucine [cytosol] + H+ [cytosol]
   Genes: (U9Y_RS04600 or U9Y_RS07575) or (U9Y_RS04610 or U9Y_RS07585) or (U9Y_RS04595 or U9Y_RS07580) or (U9Y_RS04615 or U9Y_RS07600)

75. Glycyl-L-methionine transport via ABC system
   ATP [cytosol] + Glycyl-L-methionine [extracellular space] + H2O [cytosol] => ADP [cytosol] + Glycyl-L-methionine [cytosol] + H+ [cytosol] + phosphate [cytosol]
   Genes: (U9Y_RS07575 or U9Y_RS04600) or (U9Y_RS04610 or U9Y_RS07585) or (U9Y_RS07580 or U9Y_RS04595) or (U9Y_RS04615 or U9Y_RS07600)

76. Glycyl-L-phenylalanine transport via ABC system
   ATP [cytosol] + Glycylphenylalanine [extracellular space] + H2O [cytosol] => ADP [cytosol] + Glycylphenylalanine [cytosol] + H+ [cytosol] + phosphate [cytosol]
   Genes: (U9Y_RS04600 or U9Y_RS07575) or (U9Y_RS07585 or U9Y_RS04610) or (U9Y_RS04595 or U9Y_RS07580) or (U9Y_RS04615 or U9Y_RS07600)

77. Glycyl-L-proline transport via ABC system
   ATP [cytosol] + Glycylproline [extracellular space] + H2O [cytosol] => ADP [cytosol] + Glycylproline [cytosol] + H+ [cytosol] + phosphate [cytosol]
   Genes: (U9Y_RS07575 or U9Y_RS04600) or (U9Y_RS07585 or U9Y_RS04610) or (U9Y_RS04595 or U9Y_RS07580) or (U9Y_RS04615 or U9Y_RS07600)

78. Glycyl-L-tyrosine transport via ABC system
   ATP [cytosol] + Glycyl-L-tyrosine [extracellular space] + H2O [cytosol] => ADP [cytosol] + Glycyl-L-tyrosine [cytosol] + H+ [cytosol] + phosphate [cytosol]
   Genes: (U9Y_RS04600 or U9Y_RS07575) or (U9Y_RS07585 or U9Y_RS04610) or (U9Y_RS04595 or U9Y_RS07580) or (U9Y_RS07600 or U9Y_RS04615)

79. Glycine Reversible Transport via Proton Symport
   Glycine [extracellular space] + H+ [extracellular space] <=> Glycine [cytosol] + H+ [cytosol]
   Genes: 1158551.3.200_7.peg or 1158551.3.345_7.peg or 1158551.3.906_7.peg

80. H2O Transport via Diffusion
   H2O [extracellular space] <=> H2O [cytosol]

81. Heme transport via ABC system, EC 3.6.3.41
   ATP [cytosol] + H2O [cytosol] + Protoheme [extracellular space] => ADP [cytosol] + H+ [cytosol] + Protoheme [cytosol] + phosphate [cytosol]

82. Mercury (Hg+2) ABC transporter
   ATP [cytosol] + H2O [cytosol] + Hg2+ [cytosol] => ADP [cytosol] + H+ [cytosol] + Hg2+ [extracellular space] + phosphate [cytosol]
   Genes: U9Y_RS08625 or U9Y_RS06425 or U9Y_RS16085 or U9Y_RS17395 or U9Y_RS17430 or U9Y_RS17400 or U9Y_RS18875 or U9Y_RS18910 or U9Y_RS08575

83. Transport of L-Histidine by Y+ Transporter
   L-histidine [cytosol] <=> L-histidine [extracellular space]
   Genes: 1158551.3.762_16.peg

84. Hydroxymethylpyrimidine transport via ABC
   4-Amino-5-hydroxymethyl-2-methylpyrimidine [extracellular space] + ATP [cytosol] + H2O [cytosol] => 4-Amino-5-hydroxymethyl-2-methylpyrimidine [cytosol] + ADP [cytosol] + H+ [cytosol] + phosphate [cytosol]
   Genes: 1158551.3.1550.peg

85. Hypoxanthine Transport
   Hypoxanthine [extracellular space] <=> Hypoxanthine [cytosol]
   Genes: U9Y_RS05665 or U9Y_RS06390

86. L-isoleucine reversible transport via proton symport
   H+ [extracellular space] + L-isoleucine [extracellular space] <=> H+ [cytosol] + L-isoleucine [cytosol]
   Genes: U9Y_RS17770 or U9Y_RS04850

87. Transport of L-Isoleucine  via Sodium Symport
   L-isoleucine [extracellular space] + Sodium [extracellular space] => L-isoleucine [cytosol] + Sodium [cytosol]
   Genes: 1158551.3.198_27.peg

88. Lactulose transport via proton symport
   H+ [extracellular space] + Lactulose [extracellular space] <=> H+ [cytosol] + Lactulose [cytosol]

89. Lactose transport via PEP:Pyr PTS, EC 2.8.3.1
   Lactose [extracellular space] + Phosphoenolpyruvate [cytosol] => Lactose 6-phosphate [cytosol] + Pyruvate [cytosol]
   Genes: (U9Y_RS04135 or U9Y_RS06755) or (U9Y_RS04130 or U9Y_RS06750) or (U9Y_RS04135 or U9Y_RS06755)

90. lactose transport via ABC system (import)
   ATP [cytosol] + H2O [cytosol] + Lactose [extracellular space] => ADP [cytosol] + H+ [cytosol] + Lactose [cytosol] + phosphate [cytosol]
   Genes: U9Y_RS11740 and unknown genes

91. L-leucine reversible transport via proton symport
   H+ [extracellular space] + L-leucine [extracellular space] <=> H+ [cytosol] + L-leucine [cytosol]
   Genes: U9Y_RS17770 or U9Y_RS04850

92. Transport of L-Leucine via Sodium Symport
   L-leucine [extracellular space] + Sodium [extracellular space] => L-leucine [cytosol] + Sodium [cytosol]
   Genes: 1158551.3.198_27.peg

93. L-lysine reversible transport via proton symport
   H+ [extracellular space] + L-lysine [extracellular space] <=> H+ [cytosol] + L-lysine [cytosol]
   Genes: 1158551.3.201_25.peg or 1158551.3.202_23_24.peg or 1158551.3.202_23_24.peg

94. L-Lactate Reversible Transport via Proton Symport
   H+ [extracellular space] + L-lactate [extracellular space] <=> H+ [cytosol] + L-lactate [cytosol]

95. maltohexaose transport via ABC system
   ATP [cytosol] + H2O [cytosol] + Maltohexaose [extracellular space] => ADP [cytosol] + H+ [cytosol] + Maltohexaose [cytosol] + phosphate [cytosol]
   Genes: (U9Y_RS15195 or U9Y_RS20190 or U9Y_RS20185) or (U9Y_RS15200 or U9Y_RS07915) or U9Y_RS15190

96. Maltotriose transport via ABC system, EC 3.6.3
   ATP [cytosol] + H2O [cytosol] + maltotriose [extracellular space] => ADP [cytosol] + H+ [cytosol] + maltotriose [cytosol] + phosphate [cytosol]
   Genes: U9Y_RS15190 and unknown gene and (U9Y_RS15200 or U9Y_RS07915) and (U9Y_RS20190 or U9Y_RS15195 or U9Y_RS20185)

97. maltose transport via ABC system, EC 3.6.3.19
   ATP [cytosol] + H2O [cytosol] + Maltose [extracellular space] => ADP [cytosol] + H+ [cytosol] + Maltose [cytosol] + phosphate [cytosol]
   Genes: ((U9Y_RS11040 or U9Y_RS19210) and (U9Y_RS19215 or U9Y_RS11050) and (U9Y_RS11045 or U9Y_RS19205)) or U9Y_RS07525 or (unknown gene and U9Y_RS11740 and unknown gene) or ((U9Y_RS20185 or U9Y_RS15195 or U9Y_RS20190) and (U9Y_RS07915 or U9Y_RS15200) and U9Y_RS15190)

98. maltose transport via PEP:Pyr PTS
   Maltose [extracellular space] + Phosphoenolpyruvate [cytosol] => Maltose 6-phosphate [cytosol] + Pyruvate [cytosol]
   Genes: U9Y_RS05875 and U9Y_RS06565 and U9Y_RS05875 and unknown gene

99. mannotriose transport via ABC transporter
   ATP [cytosol] + H2O [cytosol] + mannotriose (beta-1,4) [extracellular space] => ADP [cytosol] + H+ [cytosol] + mannotriose (beta-1,4) [cytosol] + phosphate [cytosol]

100. mannose transport via ABC transporter
   ATP [cytosol] + H2O [cytosol] + D-Mannose [extracellular space] => ADP [cytosol] + H+ [cytosol] + D-Mannose [cytosol] + phosphate [cytosol]

101. D-mannose transport via PEP:Pyr PTS
   D-Mannose [extracellular space] + Phosphoenolpyruvate [cytosol] => D-Mannose 6-phosphate [cytosol] + Pyruvate [cytosol]
   Genes: (U9Y_RS12530 or U9Y_RS07475 or U9Y_RS09525 or U9Y_RS07005 or U9Y_RS06925 or U9Y_RS12855) or (U9Y_RS06565 and (U9Y_RS12845 or U9Y_RS07000 or U9Y_RS09515 or U9Y_RS12840 or U9Y_RS12520 or U9Y_RS07485) and (U9Y_RS07480 or U9Y_RS12525 or U9Y_RS09520 or U9Y_RS12850 or U9Y_RS06920) and (U9Y_RS07490 or U9Y_RS09510 or U9Y_RS12845) and unknown gene)

102. L-methionyl-L-alanine transport via ABC system
   ATP [cytosol] + H2O [cytosol] + L-methionyl-L-alanine [extracellular space] => ADP [cytosol] + H+ [cytosol] + L-methionyl-L-alanine [cytosol] + phosphate [cytosol]
   Genes: (U9Y_RS07575 or U9Y_RS04600) or (U9Y_RS07585 or U9Y_RS04610) or (U9Y_RS04595 or U9Y_RS07580) or (U9Y_RS04615 or U9Y_RS07600)

103. D-methionine transport via ABC system
   ATP [cytosol] + H2O [cytosol] + D-Methionine [extracellular space] => ADP [cytosol] + H+ [cytosol] + D-Methionine [cytosol] + phosphate [cytosol]
   Genes: (U9Y_RS11955 or U9Y_RS12245) and (U9Y_RS12240 or U9Y_RS11950) and unknown gene

104. L-methionine S-oxide transport via ABC system
   ATP [cytosol] + H2O [cytosol] + L-Methionine Sulfoxide [extracellular space] => ADP [cytosol] + H+ [cytosol] + L-Methionine Sulfoxide [cytosol] + phosphate [cytosol]
   Genes: unknown gene and (U9Y_RS11955 or U9Y_RS12245) and (U9Y_RS11950 or U9Y_RS12240)

105. L-methionine R-oxide transport via ABC system
   ATP [cytosol] + H2O [cytosol] + L-methionine-R-sulfoxide [extracellular space] => ADP [cytosol] + H+ [cytosol] + L-methionine-R-sulfoxide [cytosol] + phosphate [cytosol]
   Genes: unknown gene and (U9Y_RS12240 or U9Y_RS11950) and (U9Y_RS11955 or U9Y_RS12245)

106. L-methionine transport via ABC system
   ATP [cytosol] + H2O [cytosol] + L-methionine [extracellular space] => ADP [cytosol] + H+ [cytosol] + L-methionine [cytosol] + phosphate [cytosol]
   Genes: 1158551.3.485_23.peg or 1158551.3.836_23.peg or 1158551.3.837_24.peg or 1158551.3.838_25.peg or 1158551.3.898_23.peg or 1158551.3.899_24.peg or 1158551.3.900_25.peg

107. Menaquinone Secretion/ Uptake (Menaquinone 8)
   Menaquinone 8 [cytosol] <=> Menaquinone 8 [extracellular space]

108. mannitol transport via PEP:Pyr PTS
   D-Mannitol [extracellular space] + Phosphoenolpyruvate [cytosol] => D-Mannitol 1-phosphate [cytosol] + Pyruvate [cytosol]
   Genes: unknown gene and (U9Y_RS07770 or U9Y_RS07795) and (U9Y_RS07765 or U9Y_RS05605 or U9Y_RS07785) and U9Y_RS06565 and (U9Y_RS07770 or U9Y_RS07795)

109. manganese transport via ABC system, EC 3.6.3.35
   ATP [cytosol] + H2O [cytosol] + Mn2+ [extracellular space] => ADP [cytosol] + H+ [cytosol] + Mn2+ [cytosol] + phosphate [cytosol]
   Genes: U9Y_RS11610 and U9Y_RS11615 and unknown gene and U9Y_RS11605

110. manganese transport in via proton symport
   H+ [extracellular space] + Mn2+ [extracellular space] => H+ [cytosol] + Mn2+ [cytosol]
   Genes: U9Y_RS17850

111. Menaquinone 7 secretion
   Menaquinone 7 [cytosol] => Menaquinone 7 [extracellular space]

112. Nicotinic acid transport in via ABC transporter
   ATP [cytosol] + H2O [cytosol] + Nicotinate [extracellular space] => ADP [cytosol] + H+ [cytosol] + Nicotinate [cytosol] + phosphate [cytosol]
   Genes: 1158551.3.2663.peg

113. Sodium Proton Antiporter (H:Na Is 1:1)
   H+ [extracellular space] + Sodium [cytosol] <=> H+ [cytosol] + Sodium [extracellular space]
   Genes: (U9Y_RS16720 or U9Y_RS15110) or (unknown gene and (U9Y_RS16720 or U9Y_RS15110))

114. Transport of Ammonium ion, EC 3.2.1.18
   Ammonium [extracellular space] <=> Ammonium [cytosol]

115. O2 transport in via diffusion
   O2 [extracellular space] => O2 [cytosol]

116. Lead (Pb+2) ABC transporter
   ATP [cytosol] + H2O [cytosol] + Lead [cytosol] => ADP [cytosol] + H+ [cytosol] + Lead [extracellular space] + phosphate [cytosol]
   Genes: U9Y_RS17400 or U9Y_RS18910 or U9Y_RS18875 or U9Y_RS17395 or U9Y_RS17430 or U9Y_RS08575 or U9Y_RS08625 or U9Y_RS06425 or U9Y_RS16085

117. phosphate transport via ABC system, EC 3.6.3.27
   ATP [cytosol] + H2O [cytosol] + phosphate [extracellular space] => ADP [cytosol] + H+ [cytosol] + 2 phosphate [cytosol]
   Genes: (U9Y_RS17940 or U9Y_RS17945) and U9Y_RS17955 and U9Y_RS17950 and (U9Y_RS07265 or U9Y_RS17960)

118. Pantothenate transport via ECF transporter
   ATP [cytosol] + H2O [cytosol] + (R)-Pantothenate [extracellular space] => ADP [cytosol] + H+ [cytosol] + phosphate [cytosol] + (R)-Pantothenate [cytosol]
   Genes: 1158551.3.1617.peg or 1158551.3.948.peg

119. L-proline transport via ABC system
   ATP [cytosol] + H2O [cytosol] + L-proline [extracellular space] => ADP [cytosol] + H+ [cytosol] + phosphate [cytosol] + L-proline [cytosol]
   Genes: U9Y_RS16515 or U9Y_RS16520

120. Putrescine-ABC transport, EC 3.6.3.31
   ATP [cytosol] + H2O [cytosol] + Putrescine [extracellular space] => ADP [cytosol] + H+ [cytosol] + phosphate [cytosol] + Putrescine [cytosol]
   Genes: unknown gene and U9Y_RS12505 and U9Y_RS12500 and U9Y_RS12495 and U9Y_RS12490 and unknown genes

121. Ubiquinone-8 uptake via ABC transporter
   ATP [cytosol] + H2O [cytosol] + Ubiquinone-8 [extracellular space] => ADP [cytosol] + H+ [cytosol] + phosphate [cytosol] + Ubiquinone-8 [cytosol]

122. riboflavin transport in via proton symport reversible
   H+ [extracellular space] + Riboflavin [extracellular space] <=> H+ [cytosol] + Riboflavin [cytosol]
   Genes: U9Y_RS16820

123. Riboflavin Transport (ATP Dependent)
   ATP [cytosol] + H2O [cytosol] + Riboflavin [extracellular space] => ADP [cytosol] + H+ [cytosol] + phosphate [cytosol] + Riboflavin [cytosol]
   Genes: 1158551.3.1861.peg

124. salicin transport via PEP:Pyr PTS
   Phosphoenolpyruvate [cytosol] + Salicin [extracellular space] => Pyruvate [cytosol] + Salicin 6-phosphate [cytosol]
   Genes: (U9Y_RS12025 or U9Y_RS05685 or U9Y_RS12150) and (U9Y_RS12150 or U9Y_RS12025 or U9Y_RS05685) and U9Y_RS06565 and unknown gene and (U9Y_RS12150 or U9Y_RS12025 or U9Y_RS05685)

125. D sorbitol transport via PEPPyr PTS
   Phosphoenolpyruvate [cytosol] + D-glucitol [extracellular space] => Pyruvate [cytosol] + D-Sorbitol 6-phosphate [cytosol]
   Genes: (U9Y_RS14780 or U9Y_RS07845) and unknown gene and U9Y_RS14770 and U9Y_RS06565 and U9Y_RS14765

126. L-serine reversible transport via proton symport
   H+ [extracellular space] + L-serine [extracellular space] <=> H+ [cytosol] + L-serine [cytosol]
   Genes: U9Y_RS04860 or U9Y_RS05540

127. Siroheme transport via ABC system
   ATP [cytosol] + H2O [cytosol] + Siroheme [extracellular space] => ADP [cytosol] + H+ [cytosol] + phosphate [cytosol] + Siroheme [cytosol]

128. sulfate transport in via proton symport
   H+ [extracellular space] + sulfate [extracellular space] <=> H+ [cytosol] + sulfate [cytosol]
   Genes: U9Y_RS12810

129. spermidine transport via ABC system, EC 3.6.3.31
   ATP [cytosol] + H2O [cytosol] + Spermidine [extracellular space] => ADP [cytosol] + H+ [cytosol] + phosphate [cytosol] + Spermidine [cytosol]
   Genes: unknown genes and U9Y_RS12490 and unknown gene and U9Y_RS12505 and U9Y_RS12500 and U9Y_RS12495

130. stachyose transport via ABC system (import)
   ATP [cytosol] + H2O [cytosol] + Stachyose [extracellular space] => ADP [cytosol] + H+ [cytosol] + phosphate [cytosol] + Stachyose [cytosol]

131. succinate transport via proton symport
   H+ [extracellular space] + Succinate [extracellular space] <=> H+ [cytosol] + Succinate [cytosol]

132. sucrose transport via PEP:Pyr PTS, EC 2.7.1.69
   Phosphoenolpyruvate [cytosol] + Sucrose [extracellular space] => Pyruvate [cytosol] + Sucrose 6-phosphate [cytosol]
   Genes: U9Y_RS06565 and (U9Y_RS12305 or U9Y_RS07030 or U9Y_RS06130 or U9Y_RS09080) and (U9Y_RS12305 or U9Y_RS07030 or U9Y_RS06130 or U9Y_RS09080) and unknown gene

133. thiamine transport via ABC system
   ATP [cytosol] + H2O [cytosol] + Thiamin [extracellular space] => ADP [cytosol] + H+ [cytosol] + phosphate [cytosol] + Thiamin [cytosol]
   Genes: 1158551.3.1795_25.peg or 1158551.3.1796_23.peg or 1158551.3.1797_24.peg

134. L-threonine reversible transport via proton symport
   H+ [extracellular space] + L-threonine [extracellular space] <=> H+ [cytosol] + L-threonine [cytosol]

135. trehalose transport via PEP:Pyr PTS, EC 2.7.1.69
   Phosphoenolpyruvate [cytosol] + Trehalose [extracellular space] => Pyruvate [cytosol] + alpha,alpha-Trehalose 6-phosphate [cytosol]
   Genes: unknown gene and U9Y_RS04805 and U9Y_RS04805 and U9Y_RS06565

136. L-tryptophan reversible transport via proton symport
   H+ [extracellular space] + L-tryptophan [extracellular space] <=> H+ [cytosol] + L-tryptophan [cytosol]

137. Tyramine transport in via proton symport reversible
   H+ [extracellular space] + Tyramine [extracellular space] <=> H+ [cytosol] + Tyramine [cytosol]

138. L-tyrosine reversible transport via proton symport
   H+ [extracellular space] + L-tyrosine [extracellular space] <=> H+ [cytosol] + L-tyrosine [cytosol]
   Genes: 1158551.3.344.peg or 1158551.3.409.peg

139. uracil transport in via proton symport
   H+ [extracellular space] + uracil [extracellular space] => H+ [cytosol] + uracil [cytosol]
   Genes: U9Y_RS15600

140. L-valine reversible transport via proton symport
   H+ [extracellular space] + L-valine [extracellular space] <=> H+ [cytosol] + L-valine [cytosol]
   Genes: U9Y_RS04850 or U9Y_RS17770

141. L-Valine Transport in via Sodium Symport
   Sodium [extracellular space] + L-valine [extracellular space] => Sodium [cytosol] + L-valine [cytosol]
   Genes: 1158551.3.198_27.peg

142. xanthine transport in via proton symport
   H+ [extracellular space] + Xanthine [extracellular space] => H+ [cytosol] + Xanthine [cytosol]
   Genes: 1158551.3.1762.peg

143. D-Xylose Reversible Transport
   aldehydo-D-xylose [extracellular space] <=> aldehydo-D-xylose [cytosol]
   Genes: U9Y_RS07890

144. Major Facilitator(MFS) TCDB:2.A.1.14.6
   Chloride [extracellular space] <=> Chloride [cytosol]
   Genes: U9Y_RS17500

145. 7-Aminoclonazepam transport, reversible, hypothetical reaction
   7-Aminoclonazepam [extracellular space] <=> 7-Aminoclonazepam [cytosol]

146. 7-Amino Nitrozepam transport, reversible, hypothetical reaction
   7-Amino Nitrozepam [extracellular space] <=> 7-Amino Nitrozepam [cytosol]

147. Chloramphenicol transport, reversible, hypothetical reaction
   Chloramphenicol [extracellular space] <=> Chloramphenicol [cytosol]

148. Clonazepam transport, reversible, hypothetical reaction
   Clonazepam [extracellular space] <=> Clonazepam [cytosol]

149. Transport of 1,4-Dihydroxy-2-naphthoate, hypothetical reaction
   1,4-Dihydroxy-2-naphthoate [extracellular space] <=> 1,4-Dihydroxy-2-naphthoate [cytosol]

150. Nitrosochloramphenicol transport, reversible, hypothetical reaction
   Nitrosochloramphenicol [extracellular space] <=> Nitrosochloramphenicol [cytosol]

151. Nitrazepam transport, reversible, hypothetical reaction
   Nitrazepam, Benzalin, Neozepam [extracellular space] <=> Nitrazepam, Benzalin, Neozepam [cytosol]

152. Copper transport via ABC system, EC 3.6.3.4
   ATP [cytosol] + Cu2+ [extracellular space] + H2O [cytosol] => ADP [cytosol] + Cu2+ [cytosol] + H+ [cytosol] + phosphate [cytosol]
   Genes: U9Y_RS06425 or U9Y_RS16085 or U9Y_RS08625 or U9Y_RS08575 or U9Y_RS17430 or U9Y_RS17395 or U9Y_RS06875 or U9Y_RS17400 or U9Y_RS18875 or U9Y_RS18910

153. Copper export via ATPase, EC 3.6.3, 3.6.3.4
   ATP [cytosol] + Cu2+ [cytosol] + H2O [cytosol] => ADP [cytosol] + Cu2+ [extracellular space] + H+ [cytosol] + phosphate [cytosol]
   Genes: U9Y_RS06875 or U9Y_RS17395 or U9Y_RS17430 or U9Y_RS18875 or U9Y_RS18910 or U9Y_RS17400 or U9Y_RS08575 or U9Y_RS08625 or U9Y_RS16085 or U9Y_RS06425

154. Folate Transport by ABCa11
   ATP [cytosol] + Folate [cytosol] + H2O [cytosol] => ADP [cytosol] + Folate [extracellular space] + H+ [cytosol] + phosphate [cytosol]
   Genes: 1158551.3.133_27.peg or 1158551.3.134_27.peg or 1158551.3.135_26.peg or 1158551.3.1829_25.peg or 1158551.3.2660_25.peg

155. Folate Transport via Proton Symport
   Folate [extracellular space] + H+ [extracellular space] <=> Folate [cytosol] + H+ [cytosol]

156. magnesium transport via ABC system, EC 3.6.3.2
   ATP [cytosol] + H2O [cytosol] + magnesium [extracellular space] => ADP [cytosol] + H+ [cytosol] + magnesium [cytosol] + phosphate [cytosol]

157. magnesium transport in/out via permease (no H+)
   magnesium [cytosol] <=> magnesium [extracellular space]
   Genes: U9Y_RS12925

158. D-ribose transport out via ABC system
   ATP [cytosol] + H2O [cytosol] + D-ribose [cytosol] => ADP [cytosol] + H+ [cytosol] + phosphate [cytosol] + D-ribose [extracellular space]
   Genes: unknown gene and U9Y_RS06030 and unknown genes

159. D-ribose transport via ABC system, EC 3.6.3.17
   ATP [cytosol] + H2O [cytosol] + D-ribose [extracellular space] => ADP [cytosol] + H+ [cytosol] + phosphate [cytosol] + D-ribose [cytosol]
   Genes: unknown genes and U9Y_RS06030 and unknown gene